allOutput (diCenzo-GC/S_meliloti_pSymA_swapping): Carotenoid biosynthesis
Organism: an organism or community that the file does not name
3 reactions and 1 gene.
The model file names no subsystems; reactions are grouped by the subsystem or pathway that their identifiers have in BiGG, VMH, KEGG or MetaCyc, so a group may be only a fragment of its pathway.

1. Geranylgeranyl-diphosphate:geranylgeranyl-diphosphate, EC 2.5.1.32, 2.5.1.99
   2 Geranylgeranyl diphosphate → PPi + Prephytoene diphosphate  (cytosol)
   Genes: smc02055 or (smc02055)

2. prephytoene diphosphate:geranylgeranyl-diphosphate, EC 2.5.1.32
   Prephytoene diphosphate → PPi + 15-cis-Phytoene  (cytosol)
   Genes: smc02055 or (smc02055)

3. prephytoene diphosphate:geranylgeranyl-diphosphate, EC 2.5.1.32
   Prephytoene diphosphate → PPi + Phytoene  (cytosol)
   Genes: smc02055 or (smc02055)